Zeatin biosynthesis in Escherichia coli DEC2E
Subsystem of AGORA2 Escherichia coli DEC2E, a genome-scale metabolic model of Escherichia coli DEC2E, version 2.01. It holds 3 reactions and 3 genes.

1. 2-Isopentenyl-diphosphate:ATP delta2-isopentenyltransferase
   ATP + Dimethylallyl diphosphate + proton <=> Isopentenyladenosine-5-triphosphate + Diphosphate  (cytosol)
   Genes: WP_000764731.1 or BD19_RS06935

2. O-Acetyl-L-serine acetate-lyase (adding N6-substituted adenine)
   O-Acetyl-L-serine + trans-Zeatin <=> Acetate + proton + Lupinate  (cytosol)
   Genes: WP_001082205.1

3. 2-Isopentenyl-diphosphate:ADP delta2-isopentenyltransferase
   ADP + Dimethylallyl diphosphate + proton <=> Isopnetenyladenosine-5-diphosphate + Diphosphate  (cytosol)
   Genes: WP_000764731.1 or BD19_RS06935

Genes: WP_000764731.1, BD19_RS06935, WP_001082205.1